A KEGG organism pathway
Organism: Brucella melitensis bv. 3 Ether (Prokaryotes > Bacteria > Alphaproteobacteria > Brucella)
Projected from a reference pathway through KEGG orthologs, so not all of it need apply to this organism.

[Genes]
DK62_1092: AMP-binding enzyme family protein [K01897; EC 6.2.1.3]
DK62_1366: NUDIX domain protein [K03426; EC 3.6.1.22]
DK62_225: isocitrate dehydrogenase, NADP-dependent [K00031; EC 1.1.1.42]
DK62_1388: HMGL-like family protein [K01640; EC 4.1.3.4]
katA (DK62_3053): catalase [K03781; EC 1.11.1.6]
sodC (DK62_2737): superoxide dismutase Cu-Zn [K04565; EC 1.15.1.1]
sodB (DK62_834): superoxide dismutase Mn [K04564; EC 1.15.1.1]

Name of this pathway: Peroxisome - Brucella melitensis bv. 3 Ether
KEGG pathway bmee04146
Class: Cellular Processes > Transport and catabolism
